One subsystem of KBase model GCF_000222485.1, a genome-scale metabolic model of Cyclobacterium marinum DSM 745: 31 reactions and 34 genes.
The model file names no subsystems; reactions are grouped by the subsystem or pathway that their identifiers have in BiGG, VMH, KEGG or MetaCyc, so a group may be only a fragment of its pathway.

- H+ [extracellular space] + Adenosine [extracellular space] ⇌ H+ [cytosol] + Adenosine [cytosol]. ADNt2r, encoded by CYCMA_RS01600.
- H+ [extracellular space] + Fumarate [extracellular space] ⇌ H+ [cytosol] + Fumarate [cytosol]. Transport of dicarboxylates, extracellular (EC 2.A.56.-.-), encoded by CYCMA_RS19035 and CYCMA_RS09550.
- Succinate [extracellular space] + H+ [extracellular space] ⇌ Succinate [cytosol] + H+ [cytosol]. Transport of succinate, extracellular (EC 2.A.56.-.-), encoded by CYCMA_RS19035 and CYCMA_RS09550.
- H2O [cytosol] + ATP [cytosol] + Pb [cytosol] → ADP [cytosol] + Phosphate [cytosol] + H+ [cytosol] + Pb [extracellular space]. Lead (Pb+2) ABC transporter, encoded by CYCMA_RS08295 and CYCMA_RS22270 and CYCMA_RS22390 and CYCMA_RS22355 and CYCMA_RS22410 and CYCMA_RS06650 and CYCMA_RS21310 and CYCMA_RS09035.
- H+ [extracellular space] + Deoxyuridine [extracellular space] ⇌ H+ [cytosol] + Deoxyuridine [cytosol]. deoxyuridine transport in via proton symport, encoded by CYCMA_RS01600.
- H+ [extracellular space] + Inosine [extracellular space] ⇌ H+ [cytosol] + Inosine [cytosol]. INSt2r, encoded by CYCMA_RS01600.
- H+ [extracellular space] + Cytidine [extracellular space] ⇌ H+ [cytosol] + Cytidine [cytosol]. Transport of cytidine, extracellular, encoded by CYCMA_RS01600.
- H+ [extracellular space] + Thymidine [extracellular space] ⇌ H+ [cytosol] + Thymidine [cytosol]. Transport of thymidine, extracellular, encoded by CYCMA_RS01600.
- NH3 [extracellular space] ⇌ NH3 [cytosol]. Ammonia transport via diffusion, encoded by CYCMA_RS11520 and CYCMA_RS13190.
- 0.5 O2 [cytosol] + 2.5 H+ [cytosol] + Ubiquinol-8 [cytosol] → H2O [cytosol] + 2.5 H+ [extracellular space] + Ubiquinone-8 [cytosol]. cytochrome oxidase bo3 (ubiquinol-8: 2.5 protons), encoded by (CYCMA_RS19455 and CYCMA_RS19450) or CYCMA_RS04455.
- H+ [extracellular space] + Deoxyadenosine [extracellular space] ⇌ H+ [cytosol] + Deoxyadenosine [cytosol]. Transport of deoxyadenosine, extracellular, encoded by CYCMA_RS01600.
- H+ [extracellular space] + Deoxycytidine [extracellular space] ⇌ H+ [cytosol] + Deoxycytidine [cytosol]. Transport of deoxycytidine, extracellular, encoded by CYCMA_RS01600.
- H+ [extracellular space] + Deoxyguanosine [extracellular space] ⇌ H+ [cytosol] + Deoxyguanosine [cytosol]. deoxyguanosine transport in via proton symport, encoded by CYCMA_RS01600.
- H+ [extracellular space] + Deoxyinosine [extracellular space] ⇌ H+ [cytosol] + Deoxyinosine [cytosol]. deoxyinosine transport in via proton symport, encoded by CYCMA_RS01600.
- H2O [cytosol] + ATP [cytosol] + Vitamin B12r [extracellular space] → ADP [cytosol] + Phosphate [cytosol] + H+ [cytosol] + Vitamin B12r [cytosol]. ATP phosphohydrolase (vitamin B12-importing) (EC 3.6.3.33), encoded by CYCMA_RS15965.
- H2O [cytosol] + ATP [cytosol] + Mg [extracellular space] → ADP [cytosol] + Phosphate [cytosol] + H+ [cytosol] + Mg [cytosol]. Mg2+-importing ATPase (EC 3.6.3.2, 7.2.2.m), no gene assigned.
- L-Alanine [extracellular space] + Na+ [extracellular space] ⇌ L-Alanine [cytosol] + Na+ [cytosol]. Alanine-Sodium symporter, encoded by CYCMA_RS19490.
- Zn2+ [cytosol] + H+ [extracellular space] + K+ [extracellular space] ⇌ Zn2+ [extracellular space] + H+ [cytosol] + K+ [cytosol]. ZN2t4, encoded by CYCMA_RS21330 and CYCMA_RS21275 and CYCMA_RS13230 and CYCMA_RS21280.
- H+ [cytosol] + Na+ [extracellular space] ⇌ H+ [extracellular space] + Na+ [cytosol]. Proton sodium antiport, encoded by CYCMA_RS22555 and CYCMA_RS22275 and CYCMA_RS22245.
- Cl- [cytosol] ⇌ Cl- [extracellular space]. chlorideion transport out via diffusion, encoded by CYCMA_RS19570 and CYCMA_RS10030.
- H+ [extracellular space] + K+ [extracellular space] + Cd2+ [cytosol] ⇌ H+ [cytosol] + K+ [cytosol] + Cd2+ [extracellular space]. cadminum transport out via antiport, encoded by CYCMA_RS21330 and CYCMA_RS21275 and CYCMA_RS13230 and CYCMA_RS21280.
- H+ [extracellular space] + Nitrate [extracellular space] ⇌ H+ [cytosol] + Nitrate [cytosol]. nitrate transport in via proton symport, encoded by CYCMA_RS18535.
- Sulfate [extracellular space] + H+ [extracellular space] ⇌ Sulfate [cytosol] + H+ [cytosol]. sulfate transport in via proton symport (EC 2.A.53.-.-), encoded by CYCMA_RS02155 and CYCMA_RS19555 and CYCMA_RS02960.
- 0.5 O2 [cytosol] + 6 H+ [cytosol] + 2 Cytochrome c2+ [cytosol] ⇌ H2O [cytosol] + 4 H+ [extracellular space] + 2 Cytochrome c3+ [cytosol]. cytochrome-c oxidase (H+/e- = 2) (EC 1.9.3.1), encoded by CYCMA_RS11285.
- O2 [extracellular space] ⇌ O2 [cytosol]. O2 transport via diffusion, no gene assigned.
- H2O [cytosol] + ATP [cytosol] + Vitamin B12 [extracellular space] → ADP [cytosol] + Phosphate [cytosol] + H+ [cytosol] + Vitamin B12 [cytosol]. Vitamin ABC transport, encoded by CYCMA_RS15965.
- H+ [extracellular space] + Choline [extracellular space] ⇌ H+ [cytosol] + Choline [cytosol]. choline transport via proton symport, encoded by CYCMA_RS06810.
- CO2 [extracellular space] ⇌ CO2 [cytosol]. CO2 transporter via diffusion, no gene assigned.
- Co2+ [extracellular space] → Co2+ [cytosol]. cobalt transport in/out via permease (no H+), no gene assigned.
- H2O [cytosol] + ATP [cytosol] + Cu2+ [extracellular space] → ADP [cytosol] + Phosphate [cytosol] + Cu2+ [cytosol] + H+ [cytosol]. Copper transport via ABC system, encoded by CYCMA_RS08295 and CYCMA_RS24380 and CYCMA_RS22270 and CYCMA_RS22355 and CYCMA_RS22390 and CYCMA_RS22410 and CYCMA_RS06650 and CYCMA_RS21310 and CYCMA_RS09035.
- H2O [cytosol] + ATP [cytosol] + Cu2+ [cytosol] → ADP [cytosol] + Phosphate [cytosol] + Cu2+ [extracellular space] + H+ [cytosol]. Copper-transporting ATPase (EC 3.6.3.-, 3.6.3.4, 3.A.3.-.-), encoded by CYCMA_RS08295 and CYCMA_RS24380 and CYCMA_RS22270 and CYCMA_RS22390 and CYCMA_RS22355 and CYCMA_RS22410 and CYCMA_RS06650 and CYCMA_RS21310 and CYCMA_RS09035.

Subsystem: Transport